Transport in Burkholderia cepacia (part 1 of 2)
Subsystem of Burkholderia cepacia R1808 (ModelSEED/ProjectNotebooks), a genome-scale metabolic model of Burkholderia cepacia. It holds 231 reactions and 219 genes.
The model file names no subsystems; reactions are grouped by the subsystem or pathway that their identifiers have in BiGG, VMH, KEGG or MetaCyc, so a group may be only a fragment of its pathway.

1. D-Fructose 6-phosphate transport via proton symport
   H+ [extracellular space] + D-fructose-6-phosphate [extracellular space] ⇌ H+ [cytosol] + D-fructose-6-phosphate [cytosol]
   Genes: FILLING

2. Tween 80 transport via proton symport
   H+ [extracellular space] + Tween 80 [extracellular space] ⇌ H+ [cytosol] + Tween 80 [cytosol]
   Genes: FILLING

3. D-Aspartate transport via proton symport
   H+ [extracellular space] + D-Aspartate [extracellular space] ⇌ D-Aspartate [cytosol] + H+ [cytosol]
   Genes: FILLING

4. Phenethylamine transport via proton antiport
   H+ [cytosol] + Phenethylamine [extracellular space] ⇌ H+ [extracellular space] + Phenethylamine [cytosol]
   Genes: FILLING

5. L-Djenkolic acid transport via proton symport
   H+ [extracellular space] + Djenkolate [extracellular space] ⇌ H+ [cytosol] + Djenkolate [cytosol]
   Genes: FILLING

6. sorbate transport via proton symport
   H+ [extracellular space] + sorbate [extracellular space] ⇌ sorbate [cytosol] + H+ [cytosol]
   Genes: FILLING

7. Lanthionine transport via proton antiport
   H+ [cytosol] + Lanthionine [extracellular space] ⇌ H+ [extracellular space] + Lanthionine [cytosol]
   Genes: FILLING

8. Acetylcysteine transport via proton symport
   H+ [extracellular space] + Acetylcysteine [extracellular space] ⇌ Acetylcysteine [cytosol] + H+ [cytosol]
   Genes: FILLING

9. Lead (Pb+2) ABC transporter
   H2O [cytosol] + Pb [cytosol] + ATP [cytosol] → H+ [cytosol] + Phosphate [cytosol] + Pb [extracellular space] + ADP [cytosol]
   Genes: peg_5166 or peg_174 or peg_1943 or peg_4746 or peg_6428

10. Mercury (Hg+2) ABC transporter
   H2O [cytosol] + Hg2+ [cytosol] + ATP [cytosol] → H+ [cytosol] + Phosphate [cytosol] + ADP [cytosol] + Hg2+ [extracellular space]
   Genes: peg_5166 or peg_174 or peg_1943 or peg_4746 or peg_6428

11. D-Threonine transport via proton symport
   H+ [extracellular space] + D-Threonine [extracellular space] ⇌ H+ [cytosol] + D-Threonine [cytosol]
   Genes: FILLING

12. Decanoic acid transport via proton symport
   H+ [extracellular space] + Decanoate [extracellular space] ⇌ H+ [cytosol] + Decanoate [cytosol]
   Genes: FILLING

13. Ethionine transport via proton symport
   H+ [extracellular space] + Ethionine [extracellular space] ⇌ Ethionine [cytosol] + H+ [cytosol]
   Genes: FILLING

14. 2',3'-Cyclic GMP transport via proton symport
   H+ [extracellular space] + 2',3'-Cyclic GMP [extracellular space] ⇌ H+ [cytosol] + 2',3'-Cyclic GMP [cytosol]
   Genes: FILLING

15. N-Acetylmethionine transport via proton symport
   H+ [extracellular space] + N-Acetylmethionine [extracellular space] ⇌ H+ [cytosol] + N-Acetylmethionine [cytosol]
   Genes: FILLING

16. Quinate transport via proton symport
   H+ [extracellular space] + Quinate [extracellular space] ⇌ H+ [cytosol] + Quinate [cytosol]
   Genes: FILLING

17. 2-Methylmaleate transport via proton symport
   2 H+ [extracellular space] + Citraconate [extracellular space] ⇌ 2 H+ [cytosol] + Citraconate [cytosol]
   Genes: FILLING

18. D-Glucose 6-phosphate transport via proton symport
   H+ [extracellular space] + D-glucose-6-phosphate [extracellular space] ⇌ H+ [cytosol] + D-glucose-6-phosphate [cytosol]
   Genes: FILLING

19. Glucose-phosphotransferase (PTS) system
   D-Glucose [extracellular space] + Phosphoenolpyruvate [cytosol] ⇌ D-glucose-6-phosphate [cytosol] + Pyruvate [cytosol]
   Genes: peg_4021

20. Pyruvate transport via proton symport
   H+ [extracellular space] + Pyruvate [extracellular space] ⇌ H+ [cytosol] + Pyruvate [cytosol]
   Genes: FILLING

21. N-Acetyl-D-glucosamine transport via PEP:Pyr PTS
   N-Acetyl-D-glucosamine [extracellular space] + Phosphoenolpyruvate [cytosol] ⇌ N-Acetyl-D-glucosamine 6-phosphate [cytosol] + Pyruvate [cytosol]
   Genes: peg_4020

22. Lipoamide transport via proton symport
   H+ [extracellular space] + Lipoamide [extracellular space] ⇌ H+ [cytosol] + Lipoamide [cytosol]
   Genes: FILLING

23. Hypotaurine transport via proton symport
   H+ [extracellular space] + Hypotaurine [extracellular space] ⇌ H+ [cytosol] + Hypotaurine [cytosol]
   Genes: FILLING

24. 3-Hydroxy-2-methylpropanoate transport via proton symport
   3-Hydroxyisobutyrate [extracellular space] + H+ [extracellular space] ⇌ H+ [cytosol] + 3-Hydroxyisobutyrate [cytosol]
   Genes: FILLING

25. Acetamide transport via proton symport
   H+ [extracellular space] + Acetamide [extracellular space] ⇌ Acetamide [cytosol] + H+ [cytosol]
   Genes: FILLING

26. 5-Aminopentanoate transport via proton symport
   H+ [extracellular space] + 5-Aminopentanoate [extracellular space] ⇌ H+ [cytosol] + 5-Aminopentanoate [cytosol]
   Genes: FILLING

27. 3-Sulfino-L-alanine transport via proton antiport
   3-Sulfinoalanine [extracellular space] + H+ [cytosol] ⇌ H+ [extracellular space] + 3-Sulfinoalanine [cytosol]
   Genes: FILLING

28. trans-4-Hydroxy-L-proline transport via proton symport
   H+ [extracellular space] + trans-4-Hydroxy-L-proline [extracellular space] ⇌ H+ [cytosol] + trans-4-Hydroxy-L-proline [cytosol]
   Genes: FILLING

29. Hexanoic acid transport via proton symport
   Hexanoate [extracellular space] + H+ [extracellular space] ⇌ H+ [cytosol] + Hexanoate [cytosol]
   Genes: FILLING

30. Agmatine transport via proton antiport
   2 H+ [cytosol] + Agmatine [extracellular space] ⇌ 2 H+ [extracellular space] + Agmatine [cytosol]
   Genes: FILLING

31. phosphate ABC transporter permease protein
   H+ [extracellular space] + PPi [extracellular space] ⇌ H+ [cytosol] + PPi [cytosol]
   Genes: FILLING

32. Phosphotyrosine transport via proton symport
   H+ [extracellular space] + Phosphotyrosine [extracellular space] ⇌ H+ [cytosol] + Phosphotyrosine [cytosol]
   Genes: FILLING

33. D-Glucose 1-phosphate transport via proton symport
   Glucose-1-phosphate [extracellular space] + H+ [extracellular space] ⇌ H+ [cytosol] + Glucose-1-phosphate [cytosol]
   Genes: FILLING

34. 4-Aminobenzenesulfonate transport via proton symport
   H+ [extracellular space] + Sulfanilic acid [extracellular space] ⇌ H+ [cytosol] + Sulfanilic acid [cytosol]
   Genes: FILLING

35. 1-(4-Hydroxyphenyl)-2-aminoethanol transport via proton antiport
   Octopamine [extracellular space] + H+ [cytosol] ⇌ H+ [extracellular space] + Octopamine [cytosol]
   Genes: FILLING

36. Mannitol transport via proton symport
   H+ [extracellular space] + D-Mannitol [extracellular space] ⇌ H+ [cytosol] + D-Mannitol [cytosol]
   Genes: FILLING

37. Ammonia transport via diffusion
   NH3 [extracellular space] ⇌ NH3 [cytosol]
   Genes: peg_4059

38. CO2 transport via diffusion
   CO2 [extracellular space] ⇌ CO2 [cytosol]
   Genes: none (spontaneous)

39. O2 transport via diffusion
   O2 [extracellular space] ⇌ O2 [cytosol]
   Genes: none (spontaneous)

40. Thiamine transport in via proton symport
   H+ [extracellular space] + Thiamin [extracellular space] → H+ [cytosol] + Thiamin [cytosol]
   Genes: peg_4445 or peg_6314

41. sucrose transport in via proton symport
   H+ [extracellular space] + Sucrose [extracellular space] ⇌ H+ [cytosol] + Sucrose [cytosol]
   Genes: FILLING

42. transport of malonate [extraorganism-cytosol](secondary symport)
   Na+ [extracellular space] + Malonate [extracellular space] ⇌ Na+ [cytosol] + Malonate [cytosol]
   Genes: peg_4268 and peg_4269

43. L-cysteine reversible transport via proton symport
   H+ [extracellular space] + L-Cysteine [extracellular space] ⇌ H+ [cytosol] + L-Cysteine [cytosol]
   Genes: FILLING

44. Gly-Phe ABC transporters, EC 3.A.1.5.-
   H2O [cytosol] + Gly-Phe [extracellular space] + ATP [cytosol] → Phosphate [cytosol] + ADP [cytosol] + Gly-Phe [cytosol]
   Genes: peg_3037 or peg_1052 or peg_1048 or peg_1862 or peg_1861 or peg_1860 or peg_1051 or peg_1050 or peg_937 or peg_2800 or peg_1864 or peg_1049 or peg_1863

45. Gly-Try ABC transporters, EC 3.A.1.5.-
   H2O [cytosol] + ATP [cytosol] + Gly-Tyr [extracellular space] → Phosphate [cytosol] + ADP [cytosol] + Gly-Tyr [cytosol]
   Genes: peg_3037 or peg_1052 or peg_1048 or peg_1862 or peg_1861 or peg_1860 or peg_1051 or peg_1050 or peg_937 or peg_2800 or peg_1864 or peg_1049 or peg_1863

46. Gly-Cys ABC transporters, EC 3.A.1.5.-
   H2O [cytosol] + Gly-Cys [extracellular space] + ATP [cytosol] → Gly-Cys [cytosol] + Phosphate [cytosol] + ADP [cytosol]
   Genes: peg_3037 or peg_1052 or peg_1048 or peg_1862 or peg_1861 or peg_1860 or peg_1051 or peg_1050 or peg_937 or peg_2800 or peg_1864 or peg_1049 or peg_1863

47. Gly-Leu ABC transporters, EC 3.A.1.5.-
   H2O [cytosol] + Gly-Leu [extracellular space] + ATP [cytosol] → Phosphate [cytosol] + ADP [cytosol] + Gly-Leu [cytosol]
   Genes: peg_3037 or peg_1052 or peg_1048 or peg_1862 or peg_1861 or peg_1860 or peg_1051 or peg_1050 or peg_937 or peg_2800 or peg_1864 or peg_1049 or peg_1863

48. Cytidine- 2'- Monophosphate transport in via proton symport
   2'-Cytidylic acid [extracellular space] + H+ [extracellular space] ⇌ H+ [cytosol] + 2'-Cytidylic acid [cytosol]
   Genes: FILLING

49. 2-Aminoethyl Phosphonic Acid transport in via proton symport
   H+ [extracellular space] + Ciliatine [extracellular space] ⇌ H+ [cytosol] + Ciliatine [cytosol]
   Genes: FILLING

50. 2-Deoxy-D-Glucose 6-Phosphate transport in via proton symport
   H+ [extracellular space] + 2-Deoxy-D-glucose 6-phosphate [extracellular space] ⇌ H+ [cytosol] + 2-Deoxy-D-glucose 6-phosphate [cytosol]
   Genes: FILLING

51. Guanosine- 3',5'-Cyclic Monophosphate transport in via proton symport
   H+ [extracellular space] + cGMP [extracellular space] ⇌ cGMP [cytosol] + H+ [cytosol]
   Genes: FILLING

52. Adenosine- 2'-Monophosphate transport in via proton symport
   H+ [extracellular space] + AMP 2'-phosphate [extracellular space] ⇌ AMP 2'-phosphate [cytosol] + H+ [cytosol]
   Genes: FILLING

53. Phosphocreatine transport in via proton symport
   H+ [extracellular space] + Phosphocreatine [extracellular space] ⇌ H+ [cytosol] + Phosphocreatine [cytosol]
   Genes: FILLING

54. Cystathionine transport in via proton symport
   H+ [extracellular space] + Cystathionine [extracellular space] ⇌ H+ [cytosol] + Cystathionine [cytosol]
   Genes: FILLING

55. D-Valine transport in via proton symport
   D-Valine [extracellular space] + H+ [extracellular space] ⇌ D-Valine [cytosol] + H+ [cytosol]
   Genes: FILLING

56. O-Phosphoryl-Ethanolamine transport in via proton symport
   Phosphoethanolamine [extracellular space] + H+ [extracellular space] ⇌ H+ [cytosol] + Phosphoethanolamine [cytosol]
   Genes: FILLING

57. D-Asparagine transport in via proton symport
   H+ [extracellular space] + D-Asparagine [extracellular space] ⇌ D-Asparagine [cytosol] + H+ [cytosol]
   Genes: FILLING

58. Tripolyphosphate transport in via proton symport
   H+ [extracellular space] + Triphosphate [extracellular space] ⇌ Triphosphate [cytosol] + H+ [cytosol]
   Genes: FILLING

59. Phosphoryl Choline transport in via proton symport
   H+ [extracellular space] + Phosphocholine [extracellular space] ⇌ H+ [cytosol] + Phosphocholine [cytosol]
   Genes: FILLING

60. Cytidine- 3',5'-Cyclic Monophosphate transport in via proton symport
   H+ [extracellular space] + 3',5'-Cyclic CMP [extracellular space] ⇌ H+ [cytosol] + 3',5'-Cyclic CMP [cytosol]
   Genes: FILLING

61. Tetrathionate transport in via proton symport
   H+ [extracellular space] + Tetrathionate [extracellular space] ⇌ H+ [cytosol] + Tetrathionate [cytosol]
   Genes: FILLING

62. Taurocholic Acid transport in via proton symport
   H+ [extracellular space] + Taurocholate [extracellular space] ⇌ H+ [cytosol] + Taurocholate [cytosol]
   Genes: FILLING

63. Histamine transport in via proton symport
   H+ [extracellular space] + Histamine [extracellular space] ⇌ H+ [cytosol] + Histamine [cytosol]
   Genes: FILLING

64. Formamide transport in via proton symport
   H+ [extracellular space] + Formamide [extracellular space] ⇌ H+ [cytosol] + Formamide [cytosol]
   Genes: FILLING

65. D-Lysine transport in via proton symport
   H+ [extracellular space] + D-Lysine [extracellular space] ⇌ H+ [cytosol] + D-Lysine [cytosol]
   Genes: FILLING

66. PIt6, EC 2.A.20.-.-
   H+ [cytosol] + Phosphate [cytosol] → H+ [extracellular space] + Phosphate [extracellular space]
   Genes: peg_1338 or peg_2306

67. H2Ot5
   H2O [cytosol] → H2O [extracellular space]
   Genes: none (spontaneous)

68. THRt2
   H+ [extracellular space] + L-Threonine [extracellular space] ⇌ H+ [cytosol] + L-Threonine [cytosol]
   Genes: FILLING

69. TYRt6, EC 2.A.3.1.-
   H+ [extracellular space] + L-Tyrosine [extracellular space] ⇌ L-Tyrosine [cytosol] + H+ [cytosol]
   Genes: peg_2755

70. PHEt6, EC 2.A.3.1.-
   H+ [extracellular space] + L-Phenylalanine [extracellular space] ⇌ H+ [cytosol] + L-Phenylalanine [cytosol]
   Genes: peg_2755

71. SERt2, EC 2.A.42.-.-
   H+ [extracellular space] + L-Serine [extracellular space] ⇌ H+ [cytosol] + L-Serine [cytosol]
   Genes: FILLING

72. ARGt2
   H+ [extracellular space] + L-Arginine [extracellular space] ⇌ L-Arginine [cytosol] + H+ [cytosol]
   Genes: FILLING

73. Cobalt-ABC transport
   H2O [cytosol] + Co2+ [extracellular space] + ATP [cytosol] → H+ [cytosol] + Phosphate [cytosol] + ADP [cytosol] + Co2+ [cytosol]
   Genes: GAP

74. D-Xylose-ABC transport
   H2O [cytosol] + Xylose [extracellular space] + ATP [cytosol] → Xylose [cytosol] + H+ [cytosol] + Phosphate [cytosol] + ADP [cytosol]
   Genes: peg_4852 and peg_4853 and peg_4854

75. L-Valine-ABC transport, EC 3.6.3.22
   H2O [cytosol] + L-Valine [extracellular space] + ATP [cytosol] → L-Valine [cytosol] + H+ [cytosol] + Phosphate [cytosol] + ADP [cytosol]
   Genes: peg_3432 or peg_3433 or peg_3785 or peg_3434 or peg_3786 or peg_3852 or peg_3787 or peg_4320 or peg_4321 or peg_3431 or peg_3925 or peg_3927 or peg_3788 or peg_4318 or peg_4319

76. Putrescine-ABC transport, EC 3.6.3.31
   H2O [cytosol] + ATP [cytosol] + Putrescine [extracellular space] → H+ [cytosol] + Phosphate [cytosol] + ADP [cytosol] + Putrescine [cytosol]
   Genes: peg_5358 or peg_1440 or peg_5357 or peg_5359 or peg_1004 or peg_1003 or peg_1002 or peg_1442 or peg_1441 or peg_5360 or peg_1005 or peg_1439

77. L-Histidine-ABC transport, EC 3.6.3.21
   H2O [cytosol] + L-Histidine [extracellular space] + ATP [cytosol] → L-Histidine [cytosol] + H+ [cytosol] + Phosphate [cytosol] + ADP [cytosol]
   Genes: peg_3972 or peg_3973 or peg_3974 or peg_558 or peg_4706 or peg_4707 or peg_4708 or peg_3854 or peg_3975 or peg_3855 or peg_3856

78. L-Proline-ABC transport, EC 3.6.3.22
   H2O [cytosol] + L-Proline [extracellular space] + ATP [cytosol] → H+ [cytosol] + Phosphate [cytosol] + ADP [cytosol] + L-Proline [cytosol]
   Genes: peg_1542 or peg_1586 or peg_1584 or peg_1547 or peg_1602 or peg_1605 or peg_1604

79. EX_pro_L_e
   L-Proline [extracellular space] ⇌ L-Proline [cytosol]
   Genes: peg_4255

80. L-proline transport in via proton symport
   H+ [extracellular space] + L-Proline [extracellular space] ⇌ H+ [cytosol] + L-Proline [cytosol]
   Genes: peg_4255

81. Maltose-ABC transport, EC 3.6.3.18, 3.6.3.19, 3.A.1.1.-
   H2O [cytosol] + Maltose [extracellular space] + ATP [cytosol] → Maltose [cytosol] + H+ [cytosol] + Phosphate [cytosol] + ADP [cytosol]
   Genes: peg_30 or peg_2961 or peg_2960 or peg_32 or peg_2959

82. Nitrate-ABC transport, EC 3.6.3.26, 7.3.2.e
   H2O [cytosol] + ATP [cytosol] + Nitrate [extracellular space] → H+ [cytosol] + Phosphate [cytosol] + ADP [cytosol] + Nitrate [cytosol]
   Genes: peg_3003 or peg_3894 or peg_5811 or peg_4200 or peg_5818 or peg_2481 or peg_3898 or peg_3437

83. Nitrate reductase (Menaquinol-8)
   2 H+ [cytosol] + Menaquinol 8 [cytosol] + Nitrate [cytosol] ⇌ H2O [cytosol] + 2 H+ [extracellular space] + Menaquinone 8 [cytosol] + Nitrite [cytosol]
   Genes: peg_473 or peg_474 or peg_475 or peg_472 or peg_3645 or peg_3647

84. Nitrate reductase (Ubiquinol-8), EC 1.7.99.4
   2 H+ [cytosol] + Nitrate [cytosol] + Ubiquinol-8 [cytosol] ⇌ H2O [cytosol] + 2 H+ [extracellular space] + Ubiquinone-8 [cytosol] + Nitrite [cytosol]
   Genes: peg_473 or peg_474 or peg_475 or peg_472 or peg_3645

85. nitrite transport in via proton symport
   H+ [extracellular space] + Nitrite [extracellular space] ⇌ H+ [cytosol] + Nitrite [cytosol]
   Genes: peg_470 or peg_3648

86. Hydrogenase (menaquinone8: 2 protons), EC 1.18.99.1
   2 H+ [cytosol] + Menaquinone 8 [cytosol] + H2 [cytosol] → 2 H+ [extracellular space] + Menaquinol 8 [cytosol]
   Genes: peg_709 or peg_727 or peg_726 or peg_710

87. cytochrome oxidase bd (menaquinol-8: 2 protons)
   2 H+ [cytosol] + Menaquinol 8 [cytosol] + 0.5 O2 [cytosol] → H2O [cytosol] + 2 H+ [extracellular space] + Menaquinone 8 [cytosol]
   Genes: peg_3597 or peg_3598 or peg_5346 or peg_4017 or peg_4018 or peg_2368 or peg_2367 or peg_2366 or peg_3530 or peg_2806 or peg_838 or peg_3529 or peg_2369 or peg_2805 or peg_2804 or peg_2803

88. nitrate transport in via proton symport
   H+ [extracellular space] + Nitrate [extracellular space] ⇌ H+ [cytosol] + Nitrate [cytosol]
   Genes: peg_470 or peg_3648

89. Taurine-ABC transport, EC 3.6.3.36, 3.A.1.17.-
   H2O [cytosol] + Taurine [extracellular space] + ATP [cytosol] → H+ [cytosol] + Phosphate [cytosol] + Taurine [cytosol] + ADP [cytosol]
   Genes: peg_3003 or peg_3894 or peg_5811 or peg_3021 or peg_4770 or peg_3022 or peg_4771 or peg_4200 or peg_3020 or peg_2481 or peg_5818 or peg_3898 or peg_3437

90. L-Glutamine-ABC transport, EC 3.6.3.21, 7.4.2.1
   H2O [cytosol] + ATP [cytosol] + L-Glutamine [extracellular space] → H+ [cytosol] + Phosphate [cytosol] + ADP [cytosol] + L-Glutamine [cytosol]
   Genes: peg_3315

91. L-Ornithine-ABC transport, EC 3.6.3.21
   H2O [cytosol] + Ornithine [extracellular space] + ATP [cytosol] → H+ [cytosol] + Phosphate [cytosol] + ADP [cytosol] + Ornithine [cytosol]
   Genes: peg_7207 or peg_5034 or peg_4751 or peg_1534 or peg_1985

92. sn-Glycerol ABC transport, EC 3.6.3.20, 7.6.2.j
   H2O [cytosol] + ATP [cytosol] + Glycerol-3-phosphate [extracellular space] → H+ [cytosol] + Phosphate [cytosol] + ADP [cytosol] + Glycerol-3-phosphate [cytosol]
   Genes: peg_5215 or peg_5214 or peg_2174 or peg_5216 or peg_5213

93. L-Lysine-ABC transport, EC 3.6.3.21
   H2O [cytosol] + ATP [cytosol] + L-Lysine [extracellular space] → L-Lysine [cytosol] + H+ [cytosol] + Phosphate [cytosol] + ADP [cytosol]
   Genes: peg_7207 or peg_5034 or peg_4751 or peg_1534 or peg_1985

94. L-Aspartate-ABC transport, EC 3.6.3.21
   H2O [cytosol] + L-Aspartate [extracellular space] + ATP [cytosol] → L-Aspartate [cytosol] + H+ [cytosol] + Phosphate [cytosol] + ADP [cytosol]
   Genes: peg_2113 or peg_3750 or peg_3749 or peg_1659

95. Sulfate-ABC transport, EC 3.6.3.25
   H2O [cytosol] + Sulfate [extracellular space] + ATP [cytosol] → H+ [cytosol] + Phosphate [cytosol] + ADP [cytosol] + Sulfate [cytosol]
   Genes: peg_4796 or peg_4797 or peg_4799 or peg_955

96. sulfate transport in via proton symport, EC 2.A.53.-.-
   H+ [extracellular space] + Sulfate [extracellular space] ⇌ H+ [cytosol] + Sulfate [cytosol]
   Genes: UNIVERSAL

97. L-Leucine-ABC transport, EC 3.6.3.22
   H2O [cytosol] + L-Leucine [extracellular space] + ATP [cytosol] → L-Leucine [cytosol] + H+ [cytosol] + Phosphate [cytosol] + ADP [cytosol]
   Genes: peg_3432 or peg_3433 or peg_3785 or peg_3434 or peg_3786 or peg_3852 or peg_3787 or peg_4320 or peg_4321 or peg_3431 or peg_3925 or peg_3927 or peg_3788 or peg_4318 or peg_4319

98. Vitamin ABC transport
   H2O [cytosol] + Vitamin B12 [extracellular space] + ATP [cytosol] → H+ [cytosol] + Phosphate [cytosol] + ADP [cytosol] + Vitamin B12 [cytosol]
   Genes: peg_6589

99. L-Isoleucine-ABC transport, EC 3.6.3.22
   H2O [cytosol] + L-Isoleucine [extracellular space] + ATP [cytosol] → H+ [cytosol] + Phosphate [cytosol] + ADP [cytosol] + L-Isoleucine [cytosol]
   Genes: peg_3432 or peg_3433 or peg_3785 or peg_3434 or peg_3786 or peg_3852 or peg_3787 or peg_4320 or peg_4321 or peg_3431 or peg_3925 or peg_3927 or peg_3788 or peg_4318 or peg_4319

100. L-Arabinose-ABC transport
   H2O [cytosol] + ATP [cytosol] + L-Arabinose [extracellular space] → H+ [cytosol] + Phosphate [cytosol] + ADP [cytosol] + L-Arabinose [cytosol]
   Genes: peg_30 or peg_3708 or peg_41 or peg_3709 or peg_43 or peg_42

101. Nickel-ABC transport, EC 3.6.3.24, 7.2.2.i
   H2O [cytosol] + Ni2+ [extracellular space] + ATP [cytosol] → H+ [cytosol] + Phosphate [cytosol] + ADP [cytosol] + Ni2+ [cytosol]
   Genes: peg_4352 or peg_728

102. Spermidine-ABC transport, EC 3.6.3.31
   H2O [cytosol] + Spermidine [extracellular space] + ATP [cytosol] → H+ [cytosol] + Phosphate [cytosol] + ADP [cytosol] + Spermidine [cytosol]
   Genes: peg_5358 or peg_1440 or peg_5357 or peg_5359 or peg_1004 or peg_1003 or peg_1002 or peg_1442 or peg_1441 or peg_5360 or peg_1005 or peg_1439

103. Thiosulfate-ABC transport, EC 3.6.3.25, 7.3.2.d
   H2O [cytosol] + H2S2O3 [extracellular space] + ATP [cytosol] → H+ [cytosol] + Phosphate [cytosol] + ADP [cytosol] + H2S2O3 [cytosol]
   Genes: peg_4796 or peg_4799 or peg_955

104. Betaine-ABC transport, EC 3.A.1.12.-
   H2O [cytosol] + BET [extracellular space] + ATP [cytosol] → H+ [cytosol] + Phosphate [cytosol] + ADP [cytosol] + BET [cytosol]
   Genes: peg_1542 or peg_1586 or peg_1584 or peg_1547 or peg_1602 or peg_1605 or peg_1604

105. D-Methionine-ABC transport, EC 7.4.2.j
   H2O [cytosol] + D-Methionine [extracellular space] + ATP [cytosol] → H+ [cytosol] + Phosphate [cytosol] + ADP [cytosol] + D-Methionine [cytosol]
   Genes: peg_2034 or peg_2551 or peg_2550 or peg_4028 or peg_2031 or peg_1983 or peg_2552

106. inositol transport in via proton symport
   H+ [extracellular space] + L-Inositol [extracellular space] ⇌ L-Inositol [cytosol] + H+ [cytosol]
   Genes: FILLING

107. Isethionate transport via ABC system
   H2O [cytosol] + Isethionate [extracellular space] + ATP [cytosol] → H+ [cytosol] + Phosphate [cytosol] + ADP [cytosol] + Isethionate [cytosol]
   Genes: peg_4770 and peg_4771

108. cysteate transport via ABC system
   H2O [cytosol] + L-Cysteate [extracellular space] + ATP [cytosol] → H+ [cytosol] + Phosphate [cytosol] + ADP [cytosol] + L-Cysteate [cytosol]
   Genes: peg_4770 and peg_4771

109. Orthophosphate-ABC transport, EC 3.6.3.27, 3.A.1.7.-, 7.3.2.1
   H2O [cytosol] + ATP [cytosol] + Phosphate [extracellular space] ⇌ H+ [cytosol] + 2 Phosphate [cytosol] + ADP [cytosol]
   Genes: peg_4236 and peg_4237 and peg_4234

110. L-Glutamate-ABC transport, EC 3.6.3.21
   H2O [cytosol] + ATP [cytosol] + L-Glutamate [extracellular space] → L-Glutamate [cytosol] + H+ [cytosol] + Phosphate [cytosol] + ADP [cytosol]
   Genes: peg_2113 or peg_3750 or peg_3749 or peg_1659

111. D-Glucose-ABC transport, EC 7.5.2.-
   H2O [cytosol] + ATP [cytosol] + D-Glucose [extracellular space] → H+ [cytosol] + Phosphate [cytosol] + ADP [cytosol] + D-Glucose [cytosol]
   Genes: peg_30

112. cytochrome oxidase bo3 (ubiquinol-8: 2.5 protons)
   2.5 H+ [cytosol] + 0.5 O2 [cytosol] + Ubiquinol-8 [cytosol] → H2O [cytosol] + 2.5 H+ [extracellular space] + Ubiquinone-8 [cytosol]
   Genes: peg_3597 or peg_3598 or peg_5346 or peg_4017 or peg_4018 or peg_2368 or peg_2367 or peg_2366 or peg_3530 or peg_2806 or peg_838 or peg_3529 or peg_2369 or peg_2805 or peg_2804 or peg_2803

113. hydrogenase (ubiquinone-8: 2 protons), EC 1.18.99.1
   2 H+ [cytosol] + Ubiquinone-8 [cytosol] + H2 [cytosol] → 2 H+ [extracellular space] + Ubiquinol-8 [cytosol]
   Genes: peg_709 or peg_3598 or peg_4017 or peg_727 or peg_838 or peg_725 or peg_726 or peg_710

114. Hydrogenase (Demethylmenaquinone-8: 2 protons), EC 1.18.99.1
   2-Demethylmenaquinone 8 [cytosol] + 2 H+ [cytosol] + H2 [cytosol] → 2 H+ [extracellular space] + 2-Demethylmenaquinol 8 [cytosol]
   Genes: peg_709 or peg_727 or peg_726 or peg_710

115. NAD(P) transhydrogenase, EC 1.6.1.1
   2 H+ [extracellular space] + NADP [cytosol] + NADH [cytosol] ⇌ NADPH [cytosol] + 2 H+ [cytosol] + NAD [cytosol]
   Genes: peg_491 and peg_493

116. NADH dehydrogenase (ubiquinone-8 & 3.5 protons), EC 1.6.5.3
   4.5 H+ [cytosol] + Ubiquinone-8 [cytosol] + NADH [cytosol] ⇌ 3.5 H+ [extracellular space] + NAD [cytosol] + Ubiquinol-8 [cytosol]
   Genes: peg_5259 and peg_5258 and peg_5249 and peg_5255 and peg_5254 and peg_5257 and peg_5256 and peg_5251 and peg_5262 and peg_5250 and peg_5261 and peg_5253 and peg_5252 and peg_5260

117. L-Threonine phosphate transport in via proton symport
   H+ [extracellular space] + L-Threonine phosphate [extracellular space] ⇌ L-Threonine phosphate [cytosol] + H+ [cytosol]
   Genes: FILLING

118. 2',3'-Cyclic AMP transport in via proton symport
   H+ [extracellular space] + 2',3'-Cyclic AMP [extracellular space] ⇌ H+ [cytosol] + 2',3'-Cyclic AMP [cytosol]
   Genes: FILLING